iCN718 strain model 470.771: Biotin metabolism
Organism: Acinetobacter baumannii strain 470.771
6 reactions and 5 genes.

1. 8-amino-7-oxononanoate synthase, EC 2.3.1.47
   L-Alanine + H+ + Pimeloyl-CoA <=> 8-Amino-7-oxononanoate + CO2 + CoA  (cytosol)
   Genes: ABAYE3003

2. Adenosylmethionine-8-amino-7-oxononanoate transaminase, EC 2.6.1.62
   8-Amino-7-oxononanoate + S-Adenosyl-L-methionine <=> S-Adenosyl-4-methylthio-2-oxobutanoate + 7,8-Diaminononanoate  (cytosol)
   Genes: ABAYE3004

3. Dethiobiotin synthase, EC 6.3.3.3
   ATP C10H12N5O13P3 + CO2 + 7,8-Diaminononanoate => ADP C10H12N5O10P2 + Dethiobiotin + 3 H+ + Phosphate  (cytosol)
   Genes: ABAYE3001

4. Biotin synthase, EC 2.8.1.6
   Dethiobiotin + 2 Sulfur => Biotin + Hydrogen sulfide  (cytosol)
   Genes: ABAYE2129

5. Biotin acetyl CoA carboxylase ligase, EC 6.2.1.11, 6.3.4.10, 6.3.4.11
   ATP C10H12N5O13P3 + Biotin + H+ => Biotinyl 5 AMP C20H27N7O9PS + Diphosphate  (cytosol)
   Genes: ABAYE3015

6. BACCL2
   Apo carboxylase + Biotinyl 5 AMP C20H27N7O9PS + Holo carboxylase => AMP C10H12N5O7P  (cytosol)
   Genes: ABAYE3015